Latilactobacillus_sakei_ELA214065__testmultiplegenomes_RAST_fbamodel_SEED_model (TheMEMOLab/SalmonMicrobialGenomeAtlas_SMGA): Pentose phosphate pathway
Organism: Latilactobacillus sakei
15 reactions and 13 genes.
The model file names no subsystems; reactions are grouped by the subsystem or pathway that their identifiers have in BiGG, VMH, KEGG or MetaCyc, so a group may be only a fragment of its pathway.

reaction | equation | compartment | EC | gene rule | PMID
ATP:2-dehydro-3-deoxy-D-gluconate 6-phosphotransferase | ATP + 2-keto-3-deoxygluconate => ADP + H+ + 2-Keto-3-deoxy-6-phosphogluconate | cytosol_0 | 2.7.1.178, 2.7.1.45 | Latilactobacillus_sakei_ELA214065__testmultiplegenomes.RAST.CDS.476 | -
6-Phospho-D-glucono-1,5-lactone lactonohydrolase | H2O + 6-phospho-D-glucono-1-5-lactone => H+ + 6-Phospho-D-gluconate | cytosol_0 | 3.1.1.31 | Latilactobacillus_sakei_ELA214065__testmultiplegenomes.RAST.CDS.689 | -
6-Phospho-D-gluconate:NADP+ 2-oxidoreductase (decarboxylating) | NADP + 6-Phospho-D-gluconate => NADPH + CO2 + D-Ribulose5-phosphate | cytosol_0 | 1.1.1.351, 1.1.1.44 | (Latilactobacillus_sakei_ELA214065__testmultiplegenomes.RAST.CDS.1391 or Latilactobacillus_sakei_ELA214065__testmultiplegenomes.RAST.CDS.482) or (Latilactobacillus_sakei_ELA214065__testmultiplegenomes.RAST.CDS.482 or Latilactobacillus_sakei_ELA214065__testmultiplegenomes.RAST.CDS.1391) | -
D ribose 5 phosphate aldose ketose isomerase | ribose-5-phosphate <=> D-Ribulose5-phosphate | cytosol_0 | 5.3.1.6 | Latilactobacillus_sakei_ELA214065__testmultiplegenomes.RAST.CDS.251 | -
D-Ribulose-5-phosphate 3-epimerase | D-Ribulose5-phosphate <=> D-Xylulose5-phosphate | cytosol_0 | 5.1.3.1 | Latilactobacillus_sakei_ELA214065__testmultiplegenomes.RAST.CDS.839 | -
D Xylulose 5 phosphate D glyceraldehyde 3 phosphate lyase adding phosphate acetyl phosphate forming | Phosphate + D-Xylulose5-phosphate => H2O + Glyceraldehyde3-phosphate + Acetylphosphate | cytosol_0 | 4.1.2.22, 4.1.2.9 | Latilactobacillus_sakei_ELA214065__testmultiplegenomes.RAST.CDS.474 | -
2 deoxy D ribose 5 phosphate acetaldehyde lyase D glyceraldehyde 3 phosphate forming | deoxyribose-5-phosphate <=> Acetaldehyde + Glyceraldehyde3-phosphate | cytosol_0 | 4.1.2.4 | Latilactobacillus_sakei_ELA214065__testmultiplegenomes.RAST.CDS.362 | -
D arabino hex 3 ulose 6 phosphate formaldehyde lyase D ribulose 5 phosphate forming | Formaldehyde + D-Ribulose5-phosphate <=> D-arabino-6-Phospho-hex-3-ulose | cytosol_0 | 4.1.2.43 | Latilactobacillus_sakei_ELA214065__testmultiplegenomes.RAST.CDS.984 | -
ATP:D-Gluconate 6-phosphotransferase | ATP + GLCN => ADP + H+ + 6-Phospho-D-gluconate | cytosol_0 | 2.7.1.12 | Latilactobacillus_sakei_ELA214065__testmultiplegenomes.RAST.CDS.483 | -
ATP:D-ribose 5-phosphotransferase | ATP + D-Ribose => ADP + H+ + ribose-5-phosphate | cytosol_0 | 2.7.1.15 | Latilactobacillus_sakei_ELA214065__testmultiplegenomes.RAST.CDS.1634 | -
ATP D ribose 5 phosphate diphosphotransferase | ATP + ribose-5-phosphate <=> AMP + H+ + PRPP | cytosol_0 | 2.7.6.1 | Latilactobacillus_sakei_ELA214065__testmultiplegenomes.RAST.CDS.295 | -
D-Ribose 1,5-phosphomutase | Ribose 1-phosphate <=> ribose-5-phosphate | cytosol_0 | 5.4.2.2, 5.4.2.7 | Latilactobacillus_sakei_ELA214065__testmultiplegenomes.RAST.CDS.361 | -
2-Deoxy-D-ribose 1-phosphate 1,5-phosphomutase | deoxyribose-1-phosphate <=> deoxyribose-5-phosphate | cytosol_0 | 5.4.2.7 | Latilactobacillus_sakei_ELA214065__testmultiplegenomes.RAST.CDS.361 | -
Deoxyribokinase | ADP + H+ + deoxyribose-5-phosphate <=> ATP + Thyminose | cytosol_0 | 2.7.1.15 | Latilactobacillus_sakei_ELA214065__testmultiplegenomes.RAST.CDS.1634 | -
sedoheptulose 7 phosphate D glyceraldehyde 3 phosphate glyceronetransferase | D-Erythrose4-phosphate + D-fructose-6-phosphate => Sedoheptulose7-phosphate + Glyceraldehyde3-phosphate | cytosol_0 | 2.2.1.2 | unknown gene | -